28189.7 (emmamglass/Bacterial_Pathogens_GENRE_Database): Pentose and glucuronate interconversions
Organism: Capnocytophaga cynodegmi
7 reactions and 6 genes.
The model file names no subsystems; reactions are grouped by the subsystem or pathway that their identifiers have in BiGG, VMH, KEGG or MetaCyc, so a group may be only a fragment of its pathway.
Gene identifiers with a prefix, such as gca:Galf_1200, appear to be sequence matches in KEGG and can belong to other species.

1. GALU, EC 2.7.7.9
   Glucose-1-phosphate + UTP <-> PPi + UDP-glucose  (cytosol)
   Genes: gca:Galf_1200

2. L-ribulose-5-phosphate 4-epimerase, EC 5.1.3.4
   L-ribulose-5-phosphate <-> D-Xylulose5-phosphate  (cytosol)
   Genes: myr:MYRA21_3191

3. D-mannonate hydro-lyase, EC 4.2.1.8
   D-Mannonate -> H2O + 2-keto-3-deoxygluconate  (cytosol)
   Genes: ccyn:CGC48_04760

4. 2-Dehydro-3-deoxy-D-gluconate:NAD+ 5-oxidoreductase, EC 1.1.1.125, 1.1.1.127
   NAD + 2-keto-3-deoxygluconate <-> 2,5-Diketo-3-deoxy-D-gluconate + NADH + H+  (cytosol)
   Genes: pmo:Pmob_0444

5. D-glucuronate aldose-ketose-isomerase, EC 5.3.1.12
   beta-D-Glucuronic acid <-> D-Fructuronate  (cytosol)
   Genes: ccyn:CGC48_04755

6. D-Galacturonate aldose-ketose-isomerase, EC 5.3.1.12
   galacturonate <-> D-Tagaturonate  (cytosol)
   Genes: ccyn:CGC48_04755

7. L-Xylulose 1-Phosphate Glycolaldehyde-Lyase (Glycerone-Phosphate-Forming), EC 4.1.2.19
   L-Xylulose 1-phosphate <-> Glycerone-phosphate + Glycolaldehyde  (cytosol)
   Genes: ccyn:CGC48_07880

Genes: gca:Galf_1200, myr:MYRA21_3191, ccyn:CGC48_04760, pmo:Pmob_0444, ccyn:CGC48_04755, ccyn:CGC48_07880